Thiamine metabolism in Fusobacterium ulcerans
Subsystem of 861.4 (emmamglass/ProbioticsAndWomensHealth), a genome-scale metabolic model of Fusobacterium ulcerans. It holds 8 reactions and 10 genes.
The model file names no subsystems; reactions are grouped by the subsystem or pathway that their identifiers have in BiGG, VMH, KEGG or MetaCyc, so a group may be only a fragment of its pathway.
Gene identifiers with a prefix, such as ful:C4N20_07895, appear to be sequence matches in KEGG and can belong to other species.

- Pyruvate + H+ + Glyceraldehyde3-phosphate => 1-deoxy-D-xylulose5-phosphate + CO2 in the cytosol. 1-Deoxy-D-Xylulose-5-Phosphate Synthase (EC 2.2.1.7), encoded by ful:C4N20_07895 or ful:C4N20_04285.
- Toxopyrimidine + ATP <=> ADP + H+ + 4-Amino-5-phosphomethyl-2-methylpyrimidine in the cytosol. Hydroxymethylpyrimidine Kinase (Phosphorylating) (EC 2.7.1.49), encoded by ful:C4N20_14715.
- 4-Amino-5-phosphomethyl-2-methylpyrimidine + ATP <=> 4-Amino-2-methyl-5-diphosphomethylpyrimidine + ADP in the cytosol. Hydroxymethylpyrimidine Phosphokinase (EC 2.7.4.7), encoded by ful:C4N20_14715.
- 4-Methyl-5--2-phosphoethyl-thiazole + H+ + 4-Amino-2-methyl-5-diphosphomethylpyrimidine <=> PPi + Thiamine phosphate in the cytosol. Tmp-Ppase (EC 2.5.1.3), encoded by ful:C4N20_13295.
- Thiamine phosphate + H2O => Thiamin + Phosphate + H+ in the cytosol. Rxnqt-4191.D (EC 3.1.3.-, 3.1.3.100, 3.1.3.2), encoded by ful:C4N20_12065 or psuu:Psuf_007680 or ful:C4N20_00695 or ful:C4N20_06395.
- ATP + Thiamin <=> AMP + TPP + H+ in the cytosol. Thiamine Pyrophosphokinase (EC 2.7.6.2), encoded by ful:C4N20_01045.
- H2O + TPP <=> Phosphate + H+ + Thiamine phosphate in the cytosol. Thiamin Diphosphate Phosphohydrolase (EC 3.6.1.15), encoded by ful:C4N20_12065 or psuu:Psuf_007680 or ful:C4N20_00695.
- ADP + Thiamine phosphate => ATP + Thiamin in the cytosol. ATP:thiamine phosphotransferase (EC 2.7.1.89), encoded by mat:MARTH_orf798.